EMBL GEMs Acidobacterium ailaaui PMMR2: Cofactor and Prosthetic Group Biosynthesis
Organism: Acidobacterium ailaaui PMMR2
107 reactions and 88 genes.
The model file names no subsystems; reactions are grouped by the subsystem or pathway that their identifiers have in BiGG, VMH, KEGG or MetaCyc, so a group may be only a fragment of its pathway.

1. 4-aminobenzoate synthase, EC 4.1.3.38
   4-amino-4-deoxychorismate => 4-Aminobenzoate + H+ + Pyruvate  (cytosol)
   Genes: WP_081823568.1

2. Dihydropteroate synthase, EC 2.5.1.15
   4-Aminobenzoate + 6-hydroxymethyl-dihydropterin pyrophosphate => Dihydropteroate + Diphosphate  (cytosol)
   Genes: WP_044934156.1

3. Dihydrofolate synthase, EC 6.3.2.17
   ATP + Dihydropteroate + L-Glutamate => ADP + 7,8-Dihydrofolate + H+ + Phosphate  (cytosol)
   Genes: WP_026442352.1

4. Dihydrofolate reductase, EC 1.5.1.3
   7,8-Dihydrofolate + H+ + Nicotinamide adenine dinucleotide phosphate - reduced <=> Nicotinamide adenine dinucleotide phosphate + 5,6,7,8-Tetrahydrofolate  (cytosol)

5. 1-deoxy-D-xylulose 5-phosphate synthase, EC 2.2.1.7
   Glyceraldehyde 3-phosphate + H+ + Pyruvate => CO2 + 1-deoxy-D-xylulose 5-phosphate  (cytosol)
   Genes: WP_026442944.1

6. 1-deoxy-D-xylulose reductoisomerase, EC 1.1.1.267
   1-deoxy-D-xylulose 5-phosphate + H+ + Nicotinamide adenine dinucleotide phosphate - reduced => 2-C-methyl-D-erythritol 4-phosphate + Nicotinamide adenine dinucleotide phosphate  (cytosol)
   Genes: WP_026443481.1

7. 2-C-methyl-D-erythritol 4-phosphate cytidylyltransferase, EC 2.7.7.60
   2-C-methyl-D-erythritol 4-phosphate + CTP + H+ => 4-(cytidine 5'-diphospho)-2-C-methyl-D-erythritol + Diphosphate  (cytosol)
   Genes: WP_026442822.1

8. 4-(cytidine 5'-diphospho)-2-C-methyl-D-erythritol kinase, EC 2.7.1.148
   4-(cytidine 5'-diphospho)-2-C-methyl-D-erythritol + ATP => 2-phospho-4-(cytidine 5'-diphospho)-2-C-methyl-D-erythritol + ADP + H+  (cytosol)
   Genes: WP_026442462.1

9. 2-C-methyl-D-erythritol 2,4-cyclodiphosphate synthase, EC 4.6.1.12
   2-phospho-4-(cytidine 5'-diphospho)-2-C-methyl-D-erythritol => 2-C-methyl-D-erythritol 2,4-cyclodiphosphate + CMP  (cytosol)
   Genes: WP_026442823.1

10. 2C-methyl-D-erythritol 2,4 cyclodiphosphate dehydratase
   2-C-methyl-D-erythritol 2,4-cyclodiphosphate + Nicotinamide adenine dinucleotide - reduced => 1-hydroxy-2-methyl-2-(E)-butenyl 4-diphosphate + H2O + Nicotinamide adenine dinucleotide  (cytosol)
   Genes: WP_026441413.1

11. 1-hydroxy-2-methyl-2-(E)-butenyl 4-diphosphate reductase (dmpp), EC 1.17.1.2
   H+ + 1-hydroxy-2-methyl-2-(E)-butenyl 4-diphosphate + Nicotinamide adenine dinucleotide - reduced => Dimethylallyl diphosphate + H2O + Nicotinamide adenine dinucleotide  (cytosol)
   Genes: WP_026443151.1 or WP_026443780.1

12. Dimethylallyltranstransferase, EC 2.5.1.1
   Dimethylallyl diphosphate + Isopentenyl diphosphate => Geranyl diphosphate + Diphosphate  (cytosol)
   Genes: WP_026441437.1 or WP_026443680.1

13. Geranyltranstransferase, EC 2.5.1.10
   Geranyl diphosphate + Isopentenyl diphosphate => Farnesyl diphosphate + Diphosphate  (cytosol)
   Genes: WP_026441437.1 or WP_026441649.1 or WP_026443680.1

14. Heme O synthase, EC 2.5.1.-
   Farnesyl diphosphate + H2O + Protoheme => Heme O + Diphosphate  (cytosol)
   Genes: WP_049961450.1

15. Octaprenyl pyrophosphate synthase, EC 2.5.1.90
   Farnesyl diphosphate + 5 Isopentenyl diphosphate => All-trans-Octaprenyl diphosphate + 5 Diphosphate  (cytosol)
   Genes: WP_026441437.1

16. 1,4-dihydroxy-2-naphthoate octaprenyltransferase
   1,4-Dihydroxy-2-naphthoate + All-trans-Octaprenyl diphosphate => 2-Demethylmenaquinone 8 + CO2 + H+ + Diphosphate  (cytosol)

17. S-adenosylmethione:2-demethylmenaquinone methyltransferase
   2-Demethylmenaquinone 8 + S-Adenosyl-L-methionine => S-Adenosyl-L-homocysteine + H+ + Menaquinone 8  (cytosol)
   Genes: WP_044934885.1

18. L-aspartate oxidase
   L-Aspartate + Menaquinone 8 => H+ + Iminoaspartate + Menaquinol 8  (cytosol)
   Genes: WP_044934882.1

19. Quinolinate synthase, EC 2.5.1.72
   Dihydroxyacetone phosphate + Iminoaspartate => 2 H2O + Phosphate + Quinolinate  (cytosol)
   Genes: WP_081823664.1

20. Nicotinate-nucleotide diphosphorylase (carboxylating), EC 2.4.2.19
   2 H+ + 5-Phospho-alpha-D-ribose 1-diphosphate + Quinolinate => CO2 + Nicotinate D-ribonucleotide + Diphosphate  (cytosol)
   Genes: WP_026443454.1

21. 1,4-dihydroxy-2-naphthoate octaprenyltransferase, EC 2.5.1.74
   1,4-Dihydroxy-2-naphthoate + H+ + All-trans-Octaprenyl diphosphate => 2-Demethylmenaquinol 8 + CO2 + Diphosphate  (cytosol)

22. S-adenosylmethione:2-demthylmenaquinole methyltransferase (menaquinone 8), EC 2.1.1.163
   2-Demethylmenaquinol 8 + S-Adenosyl-L-methionine => S-Adenosyl-L-homocysteine + H+ + Menaquinol 8  (cytosol)
   Genes: WP_044934885.1

23. Undecaprenyl diphosphate synthase, EC 2.5.1, 2.5.1.31, 2.5.1.
   Farnesyl diphosphate + 8 Isopentenyl diphosphate => 8 Diphosphate + Undecaprenyl diphosphate  (cytosol)
   Genes: WP_081823490.1

24. 1-hydroxy-2-methyl-2-(E)-butenyl 4-diphosphate reductase (ipdp), EC 1.17.1.2
   H+ + 1-hydroxy-2-methyl-2-(E)-butenyl 4-diphosphate + Nicotinamide adenine dinucleotide - reduced => H2O + Isopentenyl diphosphate + Nicotinamide adenine dinucleotide  (cytosol)
   Genes: WP_026443151.1 or WP_026443780.1

25. Thiazole phosphate synthesis
   ATP + L-Cysteine + 1-deoxy-D-xylulose 5-phosphate + L-Tyrosine => 4-Methyl-5-(2-phosphoethyl)-thiazole + L-Alanine + AMP + CO2 + H+ + H2O + Diphosphate + 4-Hydroxy-benzyl alcohol  (cytosol)
   Genes: WP_026441459.1

26. Thiamine-phosphate diphosphorylase, EC 2.5.1.3
   2-Methyl-4-amino-5-hydroxymethylpyrimidine diphosphate + 4-Methyl-5-(2-phosphoethyl)-thiazole + H+ => Diphosphate + Thiamin monophosphate  (cytosol)
   Genes: WP_044934599.1

27. Thiamine-phosphate kinase, EC 2.7.4.16
   ATP + Thiamin monophosphate => ADP + Thiamine diphosphate  (cytosol)
   Genes: WP_049961341.1

28. Acidphosphatase, EC 3.1.3.2
   2 H2O + Thiamine diphosphate => H+ + 2 Phosphate + Thiamin  (cytosol)

29. Alanine transaminase
   L-Alanine + Pyridoxal 5'-phosphate => Pyridoxamine 5'-phosphate + Pyruvate  (cytosol)
   Genes: WP_026442603.1

30. Pyridoxamine 5'-phosphate oxidase, EC 1.4.3.5
   H2O + O2 + Pyridoxamine 5'-phosphate => Hydrogen peroxide + Ammonium + Pyridoxal 5'-phosphate  (cytosol)
   Genes: WP_026441793.1

31. D-alanine transaminase
   D-Alanine + Pyridoxal 5'-phosphate => Pyridoxamine 5'-phosphate + Pyruvate  (cytosol)
   Genes: WP_026442603.1

32. Thiazole phosphate synthesis
   ATP + Dehydroglycine + 1-deoxy-D-xylulose 5-phosphate + H+ + IscS with bound sulfur + Nicotinamide adenine dinucleotide phosphate - reduced => 4-Methyl-5-(2-phosphoethyl)-thiazole + AMP + CO2 + 2 H2O + IscS sulfur acceptor protein + Nicotinamide adenine dinucleotide phosphate + Diphosphate  (cytosol)
   Genes: (WP_026442501.1 and WP_026442996.1 and WP_026443086.1 and WP_049961214.1) or (WP_026442996.1 and WP_026443086.1 and WP_026443233.1 and WP_049961214.1)

33. ISC Cysteine desulfuration
   L-Cysteine + IscS sulfur acceptor protein => L-Alanine + IscS with bound sulfur  (cytosol)
   Genes: WP_026442015.1 or WP_026443086.1

34. ISC [2Fe-2S] regeneration
   [2Fe-1S] desulfurated iron-sulfur cluster + IscS with bound sulfur + IscU scaffold protein => 4 H+ + IscS sulfur acceptor protein + IscU with bound [2Fe-2S] cluster  (cytosol)
   Genes: (WP_026441896.1 and WP_026443086.1) or (WP_026442015.1 and WP_026442016.1)

35. ISC [2Fe-2S] Synthesis II
   Flavin adenine dinucleotide reduced + 2 Fe2+ + 2 IscS with bound sulfur + IscU with bound [2Fe-2S] cluster => Flavin adenine dinucleotide oxidized + 6 H+ + 2 IscS sulfur acceptor protein + IscU with two bound [2Fe-2S] clusters  (cytosol)
   Genes: (WP_026441896.1 and WP_026443086.1) or (WP_026442015.1 and WP_026442016.1 and WP_026443594.1)

36. ISC [4Fe-4S] Reduction
   Flavin adenine dinucleotide reduced + 2 H+ + IscU with two bound [2Fe-2S] clusters => Flavin adenine dinucleotide oxidized + IscU with bound [4Fe-4S] cluster  (cytosol)
   Genes: WP_026442016.1 or (WP_026441896.1 and WP_026443086.1)

37. ISC [4Fe-4S] Transfer
   4 H+ + IscU with bound [4Fe-4S] cluster => [4Fe-4S] iron-sulfur cluster + IscU scaffold protein  (cytosol)
   Genes: (WP_026441896.1 and WP_026443086.1) or (WP_026442016.1 and WP_026442017.1) or (WP_026442016.1 and WP_026442870.1)

38. Iron-sulfur cluster damage (peroxide, spontaneous)
   2 [4Fe-4S] iron-sulfur cluster + 2 H+ + Hydrogen peroxide => 2 [3Fe-4S] damaged iron-sulfur cluster + 2 Fe3+ + 2 H2O  (cytosol)
   Genes: none (spontaneous)

39. Iron-sulfur cluster repair
   [3Fe-4S] damaged iron-sulfur cluster + Fe2+ => [4Fe-4S] iron-sulfur cluster  (cytosol)
   Genes: WP_049961181.1

40. Lipoate synthase
   [4Fe-4S] iron-sulfur cluster + 2 S-Adenosyl-L-methionine + H+ + Nicotinamide adenine dinucleotide + Octanoate (protein bound) => [2Fe-2S] iron-sulfur cluster + 2 5'-Deoxyadenosine + 2 Fe2+ + Lipoate (protein bound) + 2 L-Methionine + Nicotinamide adenine dinucleotide - reduced  (cytosol)
   Genes: WP_026442470.1

41. Biotin synthase
   [2Fe-2S] iron-sulfur cluster + S-Adenosyl-L-methionine + Dethiobiotin => [2Fe-1S] desulfurated iron-sulfur cluster + Biotin + 5'-Deoxyadenosine + H+ + L-Methionine  (cytosol)

42. Biotin synthase, EC 2.8.1.6
   Dethiobiotin + 2 Sulfur <=> Biotin + Hydrogen sulfide  (cytosol)

43. 5'-deoxyadenosine nuclosidase
   5'-Deoxyadenosine + H2O => 5'-deoxyribose + Adenine  (cytosol)

44. Ferrochelatase, EC 4.99.1.1
   Fe2+ + Protoporphyrin => 2 H+ + Protoheme  (cytosol)
   Genes: WP_026443497.1

45. Sirohydrochlorin ferrochelatase, EC 4.99.1.4
   Fe2+ + Sirohydrochlorin => 3 H+ + Siroheme  (cytosol)
   Genes: WP_026443140.1

46. ISC [2Fe-2S] Transfer
   4 H+ + IscU with bound [2Fe-2S] cluster => [2Fe-2S] iron-sulfur cluster + IscU scaffold protein  (cytosol)
   Genes: (WP_026441896.1 and WP_026443086.1) or (WP_026442016.1 and WP_026442017.1) or (WP_026442016.1 and WP_026442870.1)

47. Aspartate 1-decarboxylase, EC 4.1.1.15
   L-Aspartate + H+ => Beta-Alanine + CO2  (cytosol)
   Genes: WP_026441870.1 or WP_026443058.1

48. Pantothenate synthase, EC 6.3.2.1
   Beta-Alanine + ATP + (R)-Pantoate => AMP + H+ + (R)-Pantothenate + Diphosphate  (cytosol)
   Genes: WP_026441847.1 or WP_026441975.1

49. Pantothenate kinase, EC 2.7.1.33
   ATP + (R)-Pantothenate => D-4'-Phosphopantothenate + ADP + H+  (cytosol)
   Genes: WP_044933695.1 or WP_044934727.1

50. L-aspartate oxidase
   L-Aspartate + Ubiquinone-8 => H+ + Iminoaspartate + Ubiquinol-8  (cytosol)
   Genes: WP_044934882.1

51. L-aspartate oxidase, EC 1.5.99
   L-Aspartate + Fumarate => H+ + Iminoaspartate + Succinate  (cytosol)
   Genes: WP_044934882.1

52. L-aspartate oxidase, EC 1.4.3.16
   L-Aspartate + O2 => H+ + Hydrogen peroxide + Iminoaspartate  (cytosol)
   Genes: WP_044934882.1

53. 3,4-Dihydroxy-2-butanone-4-phosphate synthase, EC 4.1.99.12
   D-Ribulose 5-phosphate => 3,4-dihydroxy-2-butanone 4-phosphate + Formate + H+  (cytosol)
   Genes: WP_026443592.1 or WP_026443838.1

54. Riboflavin synthase, EC 2.5.1.78
   4-(1-D-Ribitylamino)-5-aminouracil + 3,4-dihydroxy-2-butanone 4-phosphate => 6,7-Dimethyl-8-(1-D-ribityl)lumazine + 2 H2O + Phosphate  (cytosol)
   Genes: WP_081823548.1

55. Riboflavin synthase, EC 2.5.1.9
   2 6,7-Dimethyl-8-(1-D-ribityl)lumazine => 4-(1-D-Ribitylamino)-5-aminouracil + Riboflavin  (cytosol)
   Genes: WP_026443625.1 or WP_081823548.1

56. Flavin reductase (NAD), EC 1.5.1.41
   H+ + Nicotinamide adenine dinucleotide - reduced + Riboflavin => Nicotinamide adenine dinucleotide + Reduced riboflavin  (cytosol)
   Genes: WP_026443590.1

57. Riboflavin kinase, EC 2.7.1.26
   ATP + Riboflavin => ADP + FMN + H+  (cytosol)
   Genes: WP_026442893.1

58. FMN adenylyltransferase, EC 2.7.7.2
   ATP + FMN + H+ => Flavin adenine dinucleotide oxidized + Diphosphate  (cytosol)
   Genes: WP_026442893.1

59. GDP diphosphokinase, EC 2.7.6.5
   ATP + GDP => AMP + H+ + Guanosine 3',5'-bis(diphosphate)  (cytosol)
   Genes: WP_026442230.1

60. Guanosine-3',5'-bis(diphosphate) 3'-diphosphatase, EC 3.1.7.2
   H2O + Guanosine 3',5'-bis(diphosphate) => GDP + Diphosphate  (cytosol)
   Genes: WP_026443439.1

61. Glutathione oxidoreductase, EC 1.8.1.7
   Oxidized glutathione + H+ + Nicotinamide adenine dinucleotide phosphate - reduced <=> 2 Reduced glutathione + Nicotinamide adenine dinucleotide phosphate  (cytosol)

62. Glutathione hydralase (periplasmic), EC 3.4.19, 3.4.19.13
   Reduced glutathione + H2O => Cys-Gly + L-Glutamate  (periplasm)
   Genes: WP_044934406.1

63. GTP cyclohydrolase I, EC 3.5.4.16
   GTP + H2O => 2-Amino-4-hydroxy-6-(erythro-1,2,3-trihydroxypropyl)dihydropteridine triphosphate + Formate + H+  (cytosol)
   Genes: WP_026441764.1 or WP_044934820.1

64. Dihydroneopterin triphosphate pyrophosphatase, EC 3.6.1.67
   2-Amino-4-hydroxy-6-(erythro-1,2,3-trihydroxypropyl)dihydropteridine triphosphate + H2O => Dihydroneopterin monophosphate + H+ + Diphosphate  (cytosol)
   Genes: WP_026443420.1

65. Dihydroneopterin monophosphate dephosphorylase, EC 3.6.1.-
   Dihydroneopterin monophosphate + H2O => Dihydroneopterin + Phosphate  (cytosol)
   Genes: WP_026443591.1

66. Dihydroneopterin aldolase reversible, EC 4.1.2.25
   Dihydroneopterin <=> 6-hydroxymethyl dihydropterin + Glycolaldehyde  (cytosol)

67. 6-hydroxymethyl-dihydropterin pyrophosphokinase, EC 2.7.6.3
   6-hydroxymethyl dihydropterin + ATP => 6-hydroxymethyl-dihydropterin pyrophosphate + AMP + H+  (cytosol)
   Genes: WP_026442109.1

68. GTP cyclohydrolase II (25drapp), EC 3.5.4.25
   GTP + 3 H2O => 2,5-Diamino-6-(ribosylamino)-4-(3H)-pyrimidinone 5'-phosphate + Formate + 2 H+ + Diphosphate  (cytosol)
   Genes: WP_026443592.1 or WP_026443838.1

69. Diaminohydroxyphosphoribosylaminopryrimidine deaminase (25drapp), EC 3.5.4.26
   2,5-Diamino-6-(ribosylamino)-4-(3H)-pyrimidinone 5'-phosphate + H+ + H2O => 5-Amino-6-(5'-phosphoribosylamino)uracil + Ammonium  (cytosol)
   Genes: WP_026443626.1

70. 5-amino-6-(5-phosphoribosylamino)uracil reductase, EC 1.1.1.193
   5-Amino-6-(5'-phosphoribosylamino)uracil + H+ + Nicotinamide adenine dinucleotide phosphate - reduced => 5-Amino-6-(5'-phosphoribitylamino)uracil + Nicotinamide adenine dinucleotide phosphate  (cytosol)
   Genes: WP_026443626.1

71. Pyrimidine phosphatase, EC 3.1.3.-
   5-Amino-6-(5'-phosphoribitylamino)uracil + H2O => 4-(1-D-Ribitylamino)-5-aminouracil + Phosphate  (cytosol)

72. GTP diphosphokinase, EC 2.7.6.5
   ATP + GTP => AMP + Guanosine 3'-diphosphate 5'-triphosphate + H+  (cytosol)
   Genes: WP_026442230.1

73. Guanosine 3'-diphosphate 5'-triphosphate 3'-diphosphatase, EC 3.1.7.2
   Guanosine 3'-diphosphate 5'-triphosphate + H2O => GTP + Diphosphate  (cytosol)
   Genes: WP_026443439.1

74. Hydroxyethylthiazole kinase, EC 2.7.1.50
   4-Methyl-5-(2-hydroxyethyl)-thiazole + ATP => 4-Methyl-5-(2-phosphoethyl)-thiazole + ADP + H+  (cytosol)

75. Hydroxymethylpyrimidine kinase (ATP), EC 2.7.1.49
   4-Amino-5-hydroxymethyl-2-methylpyrimidine + ATP => 4-Amino-2-methyl-5-phosphomethylpyrimidine + ADP + H+  (cytosol)
   Genes: WP_044934599.1

76. Phosphomethylpyrimidine kinase, EC 2.7.4.7
   4-Amino-2-methyl-5-phosphomethylpyrimidine + ATP => 2-Methyl-4-amino-5-hydroxymethylpyrimidine diphosphate + ADP  (cytosol)
   Genes: WP_044934599.1

77. Isochorismate synthase, EC 5.4.4.2
   Chorismate <=> Isochorismate  (cytosol)

78. Isochorismatase, EC 3.3.2.1
   H2O + Isochorismate => 2,3-Dihydro-2,3-dihydroxybenzoate + Pyruvate  (cytosol)

79. 2,3-dihydro-2,3-dihydroxybenzoate dehydrogenase, EC 1.3.1.28
   2,3-Dihydro-2,3-dihydroxybenzoate + Nicotinamide adenine dinucleotide <=> 2,3-Dihydroxybenzoate + H+ + Nicotinamide adenine dinucleotide - reduced  (cytosol)
   Genes: WP_044934459.1

80. 2,3-dihydroxybenzoate adenylate synthase, EC 2.7.7.58
   2,3-Dihydroxybenzoate + ATP + H+ => (2,3-Dihydroxybenzoyl)adenylate + Diphosphate  (cytosol)

81. Enterochelin synthase
   3 (2,3-Dihydroxybenzoyl)adenylate + 3 L-seryl-AMP => 6 AMP + Enterochelin + 6 H+  (cytosol)

82. Lipoyl(octanoyl) transferase
   H+ + Octanoyl-ACP (n-C8:0ACP) => Acyl carrier protein + Octanoate (protein bound)  (cytosol)
   Genes: WP_026442305.1

83. 3-methyl-2-oxobutanoate hydroxymethyltransferase, EC 2.1.2.11
   3-Methyl-2-oxobutanoate + H2O + 5,10-Methylenetetrahydrofolate => 2-Dehydropantoate + 5,6,7,8-Tetrahydrofolate  (cytosol)
   Genes: WP_026441848.1

84. 2-dehydropantoate 2-reductase, EC 1.1.1.169
   2-Dehydropantoate + H+ + Nicotinamide adenine dinucleotide phosphate - reduced => Nicotinamide adenine dinucleotide phosphate + (R)-Pantoate  (cytosol)
   Genes: WP_026441860.1

85. NAD diphosphatase, EC 3.6.1.9
   H2O + Nicotinamide adenine dinucleotide => AMP + 2 H+ + NMN  (cytosol)
   Genes: WP_026442107.1

86. Nicotinamide-nucleotide adenylyltransferase, EC 2.7.7.18
   ATP + H+ + NMN => Nicotinamide adenine dinucleotide + Diphosphate  (cytosol)
   Genes: WP_026442110.1 or WP_026443591.1

87. NAD kinase, EC 2.7.1.23
   ATP + Nicotinamide adenine dinucleotide => ADP + H+ + Nicotinamide adenine dinucleotide phosphate  (cytosol)
   Genes: WP_026441365.1

88. NAD nucleosidase, EC 3.5.1.-
   H2O + Nicotinamide adenine dinucleotide => ADPribose + H+ + Nicotinamide  (cytosol)

89. Nicotinamidase, EC 3.5.1.19
   H2O + Nicotinamide => Nicotinate + Ammonium  (cytosol)
   Genes: WP_049961416.1

90. NAD synthase (nh3), EC 6.3.1.5
   ATP + Deamino-NAD+ + Ammonium => AMP + H+ + Nicotinamide adenine dinucleotide + Diphosphate  (cytosol)
   Genes: WP_026442090.1

91. Phosphopantothenoylcysteine decarboxylase, EC 4.1.1.36
   N-((R)-4-Phosphopantothenoyl)-L-cysteine + H+ => CO2 + Pantetheine 4'-phosphate  (cytosol)
   Genes: WP_026443334.1

92. Pantetheine-phosphate adenylyltransferase, EC 2.7.7.3
   ATP + H+ + Pantetheine 4'-phosphate => Dephospho-CoA + Diphosphate  (cytosol)
   Genes: WP_026442957.1

93. Dephospho-CoA kinase, EC 2.7.1.24
   ATP + Dephospho-CoA => ADP + Coenzyme A + H+  (cytosol)
   Genes: WP_026442873.1

94. Ribosylnicotinamide kinase, EC 2.7.1.22
   ATP + N Ribosylnicotinamide C11H15N2O5 => ADP + H+ + NMN  (cytosol)
   Genes: WP_026441728.1

95. (L-seryl)adenylate synthase
   ATP + H+ + L-Serine <=> Diphosphate + L-seryl-AMP  (cytosol)
   Genes: WP_081823759.1

96. Tyrosine lyase, EC 4.1.99.19
   S-Adenosyl-L-methionine + Nicotinamide adenine dinucleotide phosphate - reduced + L-Tyrosine => P-Cresol + 5'-Deoxyadenosine + Dehydroglycine + H+ + L-Methionine + Nicotinamide adenine dinucleotide phosphate  (cytosol)
   Genes: WP_026443348.1

97. Coproporphyrinogen oxidase (O2 required), EC 1.3.3.3
   Coproporphyrinogen III + 2 H+ + O2 => 2 CO2 + 2 H2O + Protoporphyrinogen IX  (cytosol)
   Genes: WP_026441911.1

98. Protoporphyrinogen oxidase (aerobic), EC 1.3.3.4
   1.5 O2 + Protoporphyrinogen IX => 3 H2O + Protoporphyrin  (cytosol)
   Genes: WP_026442450.1 or WP_026443496.1

99. Glutamate-1-semialdehyde aminotransferase, EC 5.4.3.8
   L-Glutamate 1-semialdehyde <=> 5-Amino-4-oxopentanoate  (cytosol)
   Genes: WP_044934411.1

100. Porphobilinogen synthase, EC 4.2.1.24
   2 5-Amino-4-oxopentanoate => H+ + 2 H2O + Porphobilinogen  (cytosol)
   Genes: WP_026442274.1

101. Hydroxymethylbilane synthase, EC 4.3.1.8
   H2O + 4 Porphobilinogen => Hydroxymethylbilane + 4 Ammonium  (cytosol)
   Genes: WP_026441491.1

102. Uroporphyrinogen-III synthase, EC 4.2.1.75
   Hydroxymethylbilane => H2O + Uroporphyrinogen III  (cytosol)
   Genes: WP_049961176.1

103. Uroporphyrinogen methyltransferase, EC 2.1.1.107
   2 S-Adenosyl-L-methionine + Uroporphyrinogen III => 2 S-Adenosyl-L-homocysteine + Dihydrosirohydrochlorin + H+  (cytosol)
   Genes: WP_026443140.1 or WP_049961176.1

104. Sirohydrochlorin dehydrogenase (NAD), EC 1.3.1.76
   Dihydrosirohydrochlorin + Nicotinamide adenine dinucleotide => H+ + Nicotinamide adenine dinucleotide - reduced + Sirohydrochlorin  (cytosol)
   Genes: WP_026443140.1

105. Uroporphyrinogen decarboxylase (uroporphyrinogen III), EC 4.1.1.37
   4 H+ + Uroporphyrinogen III => 4 CO2 + Coproporphyrinogen III  (cytosol)
   Genes: WP_081823737.1

106. Glutamyl-tRNA reductase, EC 1.2.1.70
   L-Glutamyl-tRNA(Glu) + H+ + Nicotinamide adenine dinucleotide phosphate - reduced => L-Glutamate 1-semialdehyde + Nicotinamide adenine dinucleotide phosphate + TRNA (Glu)  (cytosol)
   Genes: WP_044933760.1

107. Glutamyl-tRNA synthetase, EC 6.1.1.24
   ATP + L-Glutamate + TRNA (Glu) => AMP + L-Glutamyl-tRNA(Glu) + Diphosphate  (cytosol)
   Genes: WP_026442171.1 or WP_026442372.1 or WP_026442879.1